Fructose and mannose metabolism in Actinomyces oris K20
Subsystem of AGORA2 Actinomyces oris K20, a genome-scale metabolic model of Actinomyces oris K20, version 2.01. It holds 10 reactions and 11 genes.

1. L-fucose isomerase (FCI), EC 5.3.1.25
   L-fucose ⇌ L-fuculose  (cytosol)
   Genes: g.27961.CDS.1095
   MetaNetX MNXR2192

2. Mannose-1-Phosphate Guanylyltransferase (GDP) (MAN1PT2), EC 2.7.7.22
   GDP + H+ + D-Mannose 1-phosphate → GDP-alpha-D-mannose(2-) + phosphate  (cytosol)
   Genes: g.27961.CDS.1696 or g.27961.CDS.1696
   Rhea 12908; KEGG R00883; MetaNetX MNXR101376

3. Phosphomannomutase (PMANM), EC 5.4.2.8
   D-Mannose 1-phosphate ⇌ D-Mannose 6-phosphate  (cytosol)
   Genes: g.27961.CDS.1078
   Rhea 11143; KEGG R01818; MetaNetX MNXR101729

4. Mannose-6-Phosphate Isomerase (MAN6PI), EC 5.3.1.8
   D-Mannose 6-phosphate ⇌ D-Fructose 6-phosphate  (cytosol)
   Genes: g.27961.CDS.1529 or g.27961.CDS.1175
   KEGG R01819; MetaNetX MNXR101382

5. rhamnulokinase (RMK), EC 2.7.1.5
   ATP + L-Rhamnulose → ADP + H+ + L-Rhamnulose 1-phosphate  (cytosol)
   Genes: g.27961.CDS.1036
   MetaNetX MNXR4631

6. xylose isomerase (XYLI2), EC 5.3.1.5
   D-glucose ⇌ D-Fructose  (cytosol)
   Genes: g.27961.CDS.1345
   MetaNetX MNXR93649

7. Hexokinase (D-Fructose:ATP) (HEX7), EC 2.7.1.1, 2.7.1.4
   ATP + D-Fructose → ADP + D-Fructose 6-phosphate + H+  (cytosol)
   KEGG R00867; MetaNetX MNXR100614

8. Ketohexokinase (KHK), EC 2.7.1.3
   ATP + D-Fructose → ADP + D-Fructose 1-phosphate + H+  (cytosol)
   Genes: g.27961.CDS.228 or g.27961.CDS.1710
   Rhea 18148; KEGG R00866; MetaNetX MNXR100936

9. D-Fructose 1-Phosphate D-Glyceraldehyde-3-Phosphate-Lyase (FBA2), EC 4.1.2.13
   D-Fructose 1-phosphate ⇌ Dihydroxyacetone phosphate + D-Glyceraldehyde  (cytosol)
   Genes: g.27961.CDS.1741
   Rhea 30854; KEGG R02568; MetaNetX MNXR99460

10. Triokinase (TRIOK), EC 2.7.1.28
   ATP + D-Glyceraldehyde → ADP + Glyceraldehyde 3-phosphate + H+  (cytosol)
   Genes: g.27961.CDS.2210
   KEGG R01059; MetaNetX MNXR104940

Genes: g.27961.CDS.1741, g.27961.CDS.1095, g.27961.CDS.228, g.27961.CDS.1710, g.27961.CDS.1696, g.27961.CDS.1529, g.27961.CDS.1175, g.27961.CDS.1078, g.27961.CDS.1036, g.27961.CDS.2210, g.27961.CDS.1345